One subsystem of AGORA2 Varibaculum cambriense DSM 15806, a genome-scale metabolic model of Varibaculum cambriense DSM 15806, version 2.01: 3 reactions and 2 genes.

1. Cytidine Deaminase, EC 3.5.4.5
   Cytidine + H2O + H+ → Ammonium + Uridine  (cytosol)
   Genes: g.207318.CDS.1110

2. Deoxycytidine Deaminase, EC 3.5.4.5
   Deoxycytidine + H2O + H+ → Deoxyuridine + Ammonium  (cytosol)
   Genes: g.207318.CDS.1110

3. DUTP Diphosphatase, EC 3.6.1.-, 3.6.1.23, 3.6.1.9
   dUTP + H2O → dUMP + H+ + Diphosphate  (cytosol)
   Genes: g.207318.CDS.44

Genes: g.207318.CDS.1110, g.207318.CDS.44

Subsystem: Pyrimidine catabolism